Cardiolipin Biosynthesis CL(14:1(9Z)/15:0/18:0/25:0) (SMP0009936, PW010794)

Organism: Saccharomyces cerevisiae
Category: Metabolic

Description
The biosynthesis of cardiolipin (CL) begins in the endoplasmic reticulum. Glycerone phosphate interacts with an NADPH resulting in the release of NADP and glycerol 3-phosphate. Glycerol 3-phosphate reacts with glycerol-3-phosphate O-acyltransferase resulting in the release of 1-acyl-sn-glycerol 3-phosphate (lysophosphatidic acid or LysoPA). The resulting compound reacts with an acyl-CoA via lysophosphatidate acyltransferase, resulting in the release of a phosphatidic acid (PA or 1,2-diacyl-sn-glycerol 3-phosphate). Phosphatidic acid is transported to the mitochondrial outer membrane. Once in, it gets transported into the mitochondrial inner membrane. The phosphatidic acid reacts with cytidine triphosphate through a phosphatidate cytidyltransferase resulting in the release of a CDP-diacylglycerol (CDP-DG). The resulting compound reacts with a glycerol 3-phosphate through a CDP-diacylglycerol-glycerol-3-phosphate 3-phosphatidyltransferase resulting in the release of cytidine monophosphate and phosphatidylglycerophosphate (PGP). PGP reacts with phosphatidylglycerophosphatase GEP4 resulting in the release of phosphatidylglycerol (PG). PG reacts with a CDP-DG through a cardiolipin synthase resulting in the release of CL and cytidine monophosphate. Cardiolipin remodelling begins with the removal of an acyl chain to form 1-monolysocardiolipin (1-MLCL) via the lipase Cld1p. This is followed by the enzyme Taz1p transferring an acyl chain from a phospholipid (e.g. phosphatidylcholine) to reform cardiolipin.

Proteins
Glycerol-3-phosphate O-acyltransferase 2 (GPT2, P36148); Glycerol-3-phosphate O-acyltransferase 1 (SCT1, P32784); acyl-CoA:lyso-phospholipid acyltransferase (ALE1, Q08548); Probable 1-acyl-sn-glycerol-3-phosphate acyltransferase (SLC1, P33333); Lipase 4 (TGL4, P36165); Lysophosphatidic acid:oleoyl-CoA acyltransferase 1 (LOA1, Q06508); Lipase 5 (TGL5, Q12043); CDP-diacylglycerol--glycerol-3-phosphate 3-phosphatidyltransferase (PGS1, P25578); Phosphatidate cytidylyltransferase, mitochondrial (TAM41, P53230); Phosphatidylglycerophosphatase GEP4, mitochondrial (GEP4, P38812); Protein UPS1, mitochondrial (UPS1, Q05776); Mitochondrial distribution and morphology protein 34 (MDM34, P53083); Phosphatidate cytidylyltransferase (CDS1, P38221); Mitochondrial distribution and morphology protein 35 (MDM35, O60200); Maintenance of mitochondrial morphology protein 1 (MMM1, P41800); Mitochondrial distribution and morphology protein 10 (MDM10, P18409); Mitochondrial distribution and morphology protein 12 (MDM12, Q92328); Cardiolipin synthase (CMP-forming) (CRD1, Q07560); lipase Cldp1 (CENPK1137D_3078, N1P9W4); transacylase Taz1p (CENPK1137D_1833, N1NWI7)

Metabolites
(2E)-Hexadecenoyl-CoA; 1-MLCL(0:0/16:0/16:0/16:0); 1-palmitoylglycerol 3-phosphate; 2-MLCL(16:0/16:0/16:0/0:0); CDP-DG(14:1(9Z)/15:0); CDP-DG(18:0/25:0); CL(14:1(9Z)/15:0/18:0/25:0); Coenzyme A; Cytidine monophosphate; Cytidine triphosphate; Glycerol 3-phosphate; Glycerone phosphate; Hydrogen Ion; NADP; NADPH; PA(14:1(9Z)/15:0); PG(16:0/16:0); PGP(16:0/16:0); Palmityl-CoA; Phosphate; Pyrophosphate; Water

Reactions
1. Hydrogen Ion + Glycerone phosphate + NADPH => NADP + Glycerol 3-phosphate
2. (2E)-Hexadecenoyl-CoA + Glycerol 3-phosphate => Coenzyme A + 1-palmitoylglycerol 3-phosphate; enzyme: Glycerol-3-phosphate O-acyltransferase (GPT2, SCT1)
3. Palmityl-CoA + 1-palmitoylglycerol 3-phosphate => Coenzyme A + PA(14:1(9Z)/15:0); enzyme: oleoyl-CoA: lysophosphatidate acyltransferase (LOA1, ALE1, TGL4, SLC1, TGL5)
4. Transport: PA(14:1(9Z)/15:0) [Endoplasmic Reticulum] => PA(14:1(9Z)/15:0) [Mitochondrial Outer Membrane]; transporter: ERMES COMPLEX (MMM1, MDM12, MDM10, MDM34)
5. Transport: PA(14:1(9Z)/15:0) [Mitochondrial Outer Membrane] => PA(14:1(9Z)/15:0) [Inner Membrane]; transporter: Ups1/Mdm35p heterodimer (UPS1, MDM35)
6. Cytidine triphosphate + Hydrogen Ion + PA(14:1(9Z)/15:0) => CDP-DG(14:1(9Z)/15:0) + Pyrophosphate; enzyme: Phosphatidate cytidylyltransferase (CDS1, TAM41); EC 2.7.7.41
7. CDP-DG(14:1(9Z)/15:0) + Glycerol 3-phosphate => Cytidine monophosphate + PGP(16:0/16:0) + Hydrogen Ion; enzyme: CDP-diacylglycerol--glycerol-3-phosphate 3-phosphatidyltransferase (PGS1); EC 2.7.8.5
8. Water + PGP(16:0/16:0) => PG(16:0/16:0) + Phosphate; enzyme: Phosphatidylglycerophosphatase GEP4, mitochondrial (GEP4); EC 3.1.3.27
9. PG(16:0/16:0) + CDP-DG(18:0/25:0) => Cytidine monophosphate + CL(14:1(9Z)/15:0/18:0/25:0) + Hydrogen Ion; enzyme: Cardiolipin synthase (CMP-forming) (CRD1); EC 2.7.8.41
10. CL(14:1(9Z)/15:0/18:0/25:0) => CL(14:1(9Z)/15:0/18:0/25:0) (the change is not specified)
11. CL(14:1(9Z)/15:0/18:0/25:0) => 1-MLCL(0:0/16:0/16:0/16:0); enzyme: lipase Cldp1 (CENPK1137D_3078)
12. 1-MLCL(0:0/16:0/16:0/16:0) => 2-MLCL(16:0/16:0/16:0/0:0)
13. 2-MLCL(16:0/16:0/16:0/0:0) => 2-MLCL(16:0/16:0/16:0/0:0) (the change is not specified)
14. 2-MLCL(16:0/16:0/16:0/0:0) => CL(14:1(9Z)/15:0/18:0/25:0); enzyme: transacylase Taz1p (CENPK1137D_1833)